One subsystem of AGORA2 Escherichia coli 95 0943, a genome-scale metabolic model of Escherichia coli 95 0943, version 2.01: 4 reactions and 2 genes.

reaction | equation | compartment | EC | gene rule | PMID
Coniferyl aldehyde:NADP oxidoreductase | Coniferaldehyde + H2O + NADP+ <-> Ferulate + 2 H+ + NADPH | cytosol | - | EC950943_RS16490 or WP_001299679.1 | -
Coniferyl aldehyde:NAD oxidoreductase | Coniferaldehyde + H2O + NAD+ <-> Ferulate + 2 H+ + NADH | cytosol | - | EC950943_RS16490 or WP_001299679.1 | -
sinapoyl aldehyde:NADP oxidoreductase | H2O + NADP+ + Sinapaldehyde <-> 2 H+ + NADPH + Sinapate | cytosol | - | EC950943_RS16490 or WP_001299679.1 | -
sinapoyl aldehyde:NAD oxidoreductase | H2O + NAD+ + Sinapaldehyde <-> 2 H+ + NADH + Sinapate | cytosol | - | EC950943_RS16490 or WP_001299679.1 | -

Subsystem: Phenylpropanoid biosynthesis